Pathway: Riboflavin metabolism - Klebsiella pneumoniae blaNDM-1
KEGG pathway kpb00740
Organism: Klebsiella pneumoniae blaNDM-1 (Prokaryotes > Bacteria > Enterobacteria > Klebsiella)
Projected from a reference pathway through KEGG orthologs, so not all of it need apply to this organism.
Class: Metabolism > Metabolism of cofactors and vitamins

Riboflavin biosynthesis, plants and bacteria, GTP => riboflavin/FMN/FAD (module M00125, complete in this genome):
1) GTP => 2,5-Diamino-6-(5-phospho-D-ribosylamino)pyrimidin-4(3H)-one. GTP + 4 H2O <=> Formate + 2,5-Diamino-6-(5-phospho-D-ribosylamino)pyrimidin-4(3H)-one + 2 Orthophosphate (R00425, EC 3.5.4.25). Catalysed by GTP cyclohydrolase II: ribA (FH42_02260).
2) 2,5-Diamino-6-(5-phospho-D-ribosylamino)pyrimidin-4(3H)-one => 5-Amino-6-(5'-phosphoribosylamino)uracil. 2,5-Diamino-6-(5-phospho-D-ribosylamino)pyrimidin-4(3H)-one + H2O <=> 5-Amino-6-(5'-phosphoribosylamino)uracil + Ammonia (R03459, EC 3.5.4.26). Catalysed by diaminohydroxyphosphoribosylaminopyrimidine deaminase / 5-amino-6-(5-phosphoribosylamino)uracil reductase: ribD (FH42_22760).
3) 5-Amino-6-(5'-phosphoribosylamino)uracil => 5-Amino-6-(5'-phospho-D-ribitylamino)uracil. 5-Amino-6-(5'-phospho-D-ribitylamino)uracil + NADP+ <=> 5-Amino-6-(5'-phosphoribosylamino)uracil + NADPH + H+ (R03458, EC 1.1.1.193). Catalysed by diaminohydroxyphosphoribosylaminopyrimidine deaminase / 5-amino-6-(5-phosphoribosylamino)uracil reductase: ribD.
4) 5-Amino-6-(5'-phospho-D-ribitylamino)uracil => 5-Amino-6-(1-D-ribitylamino)uracil. 5-Amino-6-(5'-phospho-D-ribitylamino)uracil + H2O <=> 5-Amino-6-(1-D-ribitylamino)uracil + Orthophosphate (R07280, EC 3.1.3.104). Catalysed by FMN hydrolase / 5-amino-6-(5-phospho-D-ribitylamino)uracil phosphatase: FH42_25435; FMN hydrolase / 5-amino-6-(5-phospho-D-ribitylamino)uracil phosphatase: FH42_17920.
5) New starting compound: D-Ribulose 5-phosphate => L-3,4-Dihydroxybutan-2-one 4-phosphate. D-Ribulose 5-phosphate <=> L-3,4-Dihydroxybutan-2-one 4-phosphate + Formate (R07281, EC 4.1.99.12). Catalysed by 3,4-dihydroxy 2-butanone 4-phosphate synthase: ribB (FH42_13535).
6) 5-Amino-6-(1-D-ribitylamino)uracil + L-3,4-Dihydroxybutan-2-one 4-phosphate => 6,7-Dimethyl-8-(D-ribityl)lumazine. 5-Amino-6-(1-D-ribitylamino)uracil + L-3,4-Dihydroxybutan-2-one 4-phosphate <=> 6,7-Dimethyl-8-(D-ribityl)lumazine + 2 H2O + Orthophosphate (R04457, EC 2.5.1.78). Catalysed by 6,7-dimethyl-8-ribityllumazine synthase: ribH (FH42_22765).
7) 6,7-Dimethyl-8-(D-ribityl)lumazine => Riboflavin. 2 6,7-Dimethyl-8-(D-ribityl)lumazine <=> Riboflavin + 5-Amino-6-(1-D-ribitylamino)uracil (R00066, EC 2.5.1.9). Catalysed by riboflavin synthase: FH42_06110.
8) Riboflavin => FMN. ATP + Riboflavin <=> ADP + FMN (R00549, EC 2.7.1.26). Catalysed by riboflavin kinase / FMN adenylyltransferase: FH42_20905.
9) FMN => FAD. ATP + FMN <=> Diphosphate + FAD (R00161, EC 2.7.7.2). Catalysed by riboflavin kinase / FMN adenylyltransferase: FH42_20905.

Further reactions:
  FMN => Riboflavin. FMN + H2O <=> Riboflavin + Orthophosphate (R00548, EC 3.1.3.102, 3.1.3.2). Catalysed by 4-phytase / acid phosphatase: FH42_24175; acid phosphatase (class B): FH42_18540; acid phosphatase (class A): FH42_01895; FMN hydrolase / 5-amino-6-(5-phospho-D-ribitylamino)uracil phosphatase: FH42_25435; FMN hydrolase / 5-amino-6-(5-phospho-D-ribitylamino)uracil phosphatase: FH42_17920.
  Riboflavin => Reduced riboflavin. Reduced riboflavin + NADP+ <=> Riboflavin + NADPH + H+ (R05707, EC 1.5.1.41). Catalysed by NAD(P)H-flavin reductase: fre (FH42_18055).
  FMN => Reduced FMN. Reduced FMN + NAD+ <=> FMN + NADH + H+ (R05705, EC 1.5.1.36, 1.5.1.41). Catalysed by flavin reductase (NADH): hpaC (FH42_20415); NAD(P)H-flavin reductase: fre.
  Dimethylallyl phosphate + Reduced FMN => Prenylated FMNH2. Dimethylallyl phosphate + Reduced FMN <=> Prenylated FMNH2 + Orthophosphate (R11225, EC 2.5.1.129). Catalysed by flavin prenyltransferase: FH42_09620, FH42_11510.
  FMN => Reduced FMN. Reduced FMN + NADP+ <=> FMN + NADPH + H+ (R05706, EC 1.5.1.38). Catalysed by FMN reductase: FH42_00745.
  Riboflavin => Reduced riboflavin. Reduced riboflavin + NAD+ <=> Riboflavin + NADH + H+ (R09750, EC 1.5.1.36, 1.5.1.41). Catalysed by flavin reductase (NADH): hpaC; NAD(P)H-flavin reductase: fre.
  FAD => FADH2. FADH2 + NAD+ <=> FAD + NADH + H+ (R09748, EC 1.5.1.36). Catalysed by flavin reductase (NADH): hpaC.
  Dimethylallyl diphosphate => Dimethylallyl phosphate. Dimethylallyl diphosphate + H2O <=> Dimethylallyl phosphate + Orthophosphate (R12896, EC 3.6.1.-). Catalysed by ADP-ribose diphosphatase: nudF (FH42_13505), FH42_16520; phosphatase NudJ: FH42_01520.
  Prenol => Dimethylallyl phosphate. Prenol + ATP <=> Dimethylallyl phosphate + ADP (R12897, EC 2.7.1.-). Catalysed by hydroxyethylthiazole kinase: FH42_08870.

Compounds on the reference map, across all species:
FAD; GTP; FMN; D-Ribulose 5-phosphate; Dimethylallyl diphosphate; Riboflavin; Ribitol; Reduced riboflavin; 5-Amino-6-(5'-phosphoribosylamino)uracil; 2,5-Diamino-6-(5-phospho-D-ribosylamino)pyrimidin-4(3H)-one; FADH2; Prenol; Lumichrome; Reduced FMN; Dimethylbenzimidazole; 6,7-Dimethyl-8-(D-ribityl)lumazine; 5-Amino-6-(5'-phospho-D-ribitylamino)uracil; 5-Amino-6-(1-D-ribitylamino)uracil; 7-Hydroxy-6-methyl-8-ribityllumazine; L-3,4-Dihydroxybutan-2-one 4-phosphate; 2-Amino-5-formylamino-6-(5-phospho-D-ribosylamino)pyrimidin-4(3H)-one; 2,5-Diamino-6-(5-phospho-D-ribitylamino)pyrimidin-4(3H)-one; Dimethylallyl phosphate; Prenylated FMNH2

Modules complete in this genome:
  Riboflavin biosynthesis, plants and bacteria, GTP => riboflavin/FMN/FAD (M00125)

Related pathways:
  Pentose phosphate pathway; Pentose and glucuronate interconversions; Purine metabolism; Porphyrin metabolism; Terpenoid backbone biosynthesis
